# Cardiolipin Biosynthesis CL(20:2(11Z,14Z)/16:0/20:3(11Z,14Z,17Z)/18:1(9Z)) (SMP0220726)

Organism: Homo sapiens
Category: Metabolite Pathway / Metabolic

## Reactions among these elements
1. Dihydroxyacetone phosphate + NADH => Glycerol 3-phosphate + NAD; catalysed by Glycerol-3-phosphate dehydrogenase [NAD(+)], cytoplasmic (GPD1)
2. Eicosadienoyl-CoA + Glycerol 3-phosphate => Coenzyme A + LysoPA(20:2(11Z,14Z)/0:0); catalysed by Glycerol-3-phosphate acyltransferase (GPAM)

## Proteins
Glycerol-3-phosphate dehydrogenase [NAD(+)], cytoplasmic (GPD1, P21695); 1-Acyl-sn-glycerol-3-phosphate acyltransferase epsilon (AGPAT5, Q9NUQ2); Phosphatidate cytidylyltransferase 2 (CDS2, O95674); CDP-diacylglycerol--glycerol-3-phosphate 3-phosphatidyltransferase, mitochondrial (PGS1, Q32NB8); Phosphatidylglycerophosphatase and protein-tyrosine phosphatase 1 (PTPMT1, Q8WUK0); Cardiolipin synthase (CRLS1, Q9UJA2); Glycerol-3-phosphate acyltransferase

## Genes in the diagram
GPAM

## Metabolites
Coenzyme A; Cytidine monophosphate; Cytidine triphosphate; Dihydroxyacetone phosphate; Eicosadienoyl-CoA; Glycerol 3-phosphate; Hydrogen Ion; LysoPA(20:2(11Z,14Z)/0:0); NAD; NADH; PA(20:2(11Z,14Z)/16:0); PG(16:0/16:0); Phosphate; Pyrophosphate; Water

## Description
Cardiolipin (CL) is an important component of the inner mitochondrial membrane where it constitutes about 20% of the total lipid composition. It is essential for the optimal function of numerous enzymes that are involved in mitochondrial energy metabolism (Wikipedia). Cardiolipin biosynthesis occurs mainly in the mitochondria, but there also exists an alternative synthesis route for CDP-diacylglycerol that takes place in the endoplasmic reticulum. This second route may supplement this pathway. All membrane-localized enzymes are coloured dark green in the image. First, dihydroxyacetone phosphate (or glycerone phosphate) from glycolysis is used by the cytosolic enzyme glycerol-3-phosphate dehydrogenase [NAD(+)] to synthesize sn-glycerol 3-phosphate. Second, the mitochondrial outer membrane enzyme glycerol-3-phosphate acyltransferase esterifies an acyl-group to the sn-1 position of sn-glycerol 3-phosphate to form 1-acyl-sn-glycerol 3-phosphate (lysophosphatidic acid or LPA). Third, the enzyme 1-acyl-sn-glycerol-3-phosphate acyltransferase converts LPA into phosphatidic acid (PA or 1,2-diacyl-sn-glycerol 3-phosphate) by esterifying an acyl-group to the sn-2 position of the glycerol backbone. PA is then transferred to the inner mitochondrial membrane to continue cardiolipin synthesis. Fourth, magnesium-dependent phosphatidate cytidylyltransferase catalyzes the conversion of PA into CDP-diacylglycerol. Fifth, CDP-diacylglycerol--glycerol-3-phosphate 3-phosphatidyltransferase synthesizes phosphatidylglycerophosphate (PGP). Sixth, phosphatidylglycerophosphatase and protein-tyrosine phosphatase dephosphorylates PGP to form phosphatidylglycerol (PG). Last, cardiolipin synthase catalyzes the synthesis of cardiolipin by transferring a phosphatidyl group from a second CDP-diacylglycerol to PG. It requires a divalent metal cation cofactor.

## References
PMID 16678169, PMID 21173190, PMID 22409430, PMID 18238778, PMID 24549054, PMID 7772607, PMID 14702039, PMID 17974005